One subsystem of Path2Models BMID000000140381, a genome-scale metabolic model of Leptothrix cholodnii (strain ATCC 51168 / LMG 8142 / SP-6): 10 reactions and 29 genes.
The model assigns no subsystems; reactions are grouped by the KEGG pathway of their KEGG reaction, so a group may be only a fragment of its pathway. Arrows are two-way because the pipeline did not curate directions.

- H(+) + NADH(2-) + acetyl-CoA(4-) <-> CoA + acetaldehyde + NAD(+) in the intracellular. acetaldehyde:NAD+ oxidoreductase (CoA-acetylating) (EC 1.2.1.10), encoded by Lcho_3341 or MetaCyc_GHYL_570_MONOMER or MetaCyc_GHYL_813_MONOMER or MetaCyc_GHYL_865_MONOMER or MetaCyc_GHYL_937_MONOMER or MetaCyc_GHYL_1136_MONOMER or MetaCyc_GHYL_1762_MONOMER or MetaCyc_GHYL_2138_MONOMER or MetaCyc_GHYL_2497_MONOMER or MetaCyc_GHYL_3388_MONOMER or MetaCyc_GHYL_3616_MONOMER or MetaCyc_GHYL_3704_MONOMER or MetaCyc_GHYL_4406_MONOMER.
- pyruvate + acetaldehyde <-> 4-hydroxy-2-oxopentanoate in the intracellular. 4-hydroxy-2-oxopentanoate pyruvate-lyase (acetaldehyde-forming) (EC 4.1.3.39), encoded by Lcho_3340 or MetaCyc_GHYL_3387_MONOMER.
- H2O + 2-Hydroxy-2,4-pentadienoate <-> 4-hydroxy-2-oxopentanoate in the intracellular. R02601 (EC 4.2.1.-, 4.2.1.80), encoded by Lcho_3343 or MetaCyc_GHYL_3390_MONOMER.
- H(+) + NADH(2-) + biphenyl + dioxygen <-> (1S,2R)-3-phenylcyclohexa-3,5-diene-1,2-diol + NAD(+) in the intracellular. biphenyl,NADH2:oxygen oxidoreductase (2,3-hydroxylating) (EC 1.14.12.18), encoded by Lcho_0795 or Lcho_2166 or Lcho_3288 or Lcho_3303.
- H(+) + biphenyl + dioxygen + NADPH <-> (1S,2R)-3-phenylcyclohexa-3,5-diene-1,2-diol + NADP(+) in the intracellular. biphenyl,NADH:oxygen oxidoreductase (2,3-hydroxylating) (EC 1.14.12.18), encoded by Lcho_0795 or Lcho_2166 or Lcho_3288 or Lcho_3303.
- H(+) + dioxygen + NADPH + 4-chlorobiphenyl <-> NADP(+) + (1S,2R)-3-(4-chlorophenyl)cyclohexa-3,5-diene-1,2-diol in the intracellular. R05262 (EC 1.14.12.18), encoded by Lcho_0795 or Lcho_2166 or Lcho_3288 or Lcho_3303.
- H(+) + NADH(2-) + dioxygen + 4-chlorobiphenyl <-> (1S,2R)-3-(4-chlorophenyl)cyclohexa-3,5-diene-1,2-diol + NAD(+) in the intracellular. biphenyl,NADH:oxygen oxidoreductase (2,3-hydroxylating) (EC 1.14.12.18), encoded by Lcho_0795 or Lcho_2166 or Lcho_3288 or Lcho_3303.
- 2 H(+) + NADH(2-) + salicylate + dioxygen <-> CO(2) + catechol + H2O + NAD(+) in the intracellular. salicylate,NADH:oxygen oxidoreductase (1-hydroxylating, decarboxylating) (EC 1.14.13.1), encoded by Lcho_3669 or MetaCyc_GHYL_3717_MONOMER.
- H(+) + (3E)-2-oxohex-3-enedioate <-> CO(2) + 2-Hydroxy-2,4-pentadienoate in the intracellular. 4-Oxalocrotonate carboxy-lyase (EC 4.1.1.77), encoded by Lcho_3342 or MetaCyc_GHYL_3389_MONOMER or MetaCyc_GHYL_3390_MONOMER.
- (3E)-2-oxohex-3-enedioate <-> (3E)-2-oxohex-3-enedioate in the intracellular. R03966 (EC 5.3.2.-, 5.3.2.6), encoded by Lcho_0829 or Lcho_3339 or MetaCyc_GHYL_838_MONOMER or MetaCyc_GHYL_3386_MONOMER.

Genes: Lcho_3340, MetaCyc_GHYL_3387_MONOMER, Lcho_3343, MetaCyc_GHYL_3390_MONOMER, Lcho_0829, Lcho_3339, MetaCyc_GHYL_838_MONOMER, MetaCyc_GHYL_3386_MONOMER, Lcho_3342, MetaCyc_GHYL_3389_MONOMER, Lcho_3341, MetaCyc_GHYL_570_MONOMER, MetaCyc_GHYL_813_MONOMER, MetaCyc_GHYL_865_MONOMER, MetaCyc_GHYL_937_MONOMER, MetaCyc_GHYL_1136_MONOMER, MetaCyc_GHYL_1762_MONOMER, MetaCyc_GHYL_2138_MONOMER, MetaCyc_GHYL_2497_MONOMER, MetaCyc_GHYL_3388_MONOMER, MetaCyc_GHYL_3616_MONOMER, MetaCyc_GHYL_3704_MONOMER, MetaCyc_GHYL_4406_MONOMER, Lcho_0795, Lcho_2166, Lcho_3288, Lcho_3303, Lcho_3669, MetaCyc_GHYL_3717_MONOMER

Subsystem: Dioxin degradation